Atrazine degradation in Haliscomenobacter hydrossis (strain ATCC 27775 / DSM 1100 / LMG 10767 / O)
Subsystem of Path2Models BMID000000141125, a genome-scale metabolic model of Haliscomenobacter hydrossis (strain ATCC 27775 / DSM 1100 / LMG 10767 / O). It holds 1 reaction.
The model assigns no subsystems; reactions are grouped by the KEGG pathway of their KEGG reaction, so a group may be only a fragment of its pathway. Arrows are two-way because the pipeline did not curate directions.

- 3 H(+) + urea-1-carboxylate + H2O <=> 2 CO(2) + 2 NH4(+) in the intracellular. urea-1-carboxylate amidohydrolase (EC 3.5.1.54), no gene assigned.